Fatty Acid Degradation in an organism or community that the file does not name
Subsystem of 1252 (emmaatlls/git_repository_emma), a genome-scale metabolic model of an organism or community that the file does not name. It holds 6 reactions and 5 genes.
The model file names no subsystems; reactions are grouped by the subsystem or pathway that their identifiers have in BiGG, VMH, KEGG or MetaCyc, so a group may be only a fragment of its pathway.

reaction | equation | compartment | EC | gene rule | PMID
Acyl-CoA dehydrogenase (butanoyl-CoA) | Crotonoyl-CoA + H+ + NADH -> Butanoyl-CoA + NAD+ | cytosol | 1.3.1.44, 1.3.1.9, 1.3.99.2 | JKJOLH_00435 or JKJOLH_03389 | -
Acyl-CoA dehydrogenase (hexanoyl-CoA) | H+ + Trans-Hex-2-enoyl-CoA + NADH <-> Hexanoyl-CoA (n-C6:0CoA) + NAD+ | cytosol | 1.3.1.44 | JKJOLH_00435 or JKJOLH_03389 | -
Acyl-CoA dehydrogenase (octanoyl-CoA) | NAD+ + Octanoyl-CoA (n-C8:0CoA) <-> H+ + NADH + Trans-Oct-2-enoyl-CoA | cytosol | 1.3.99.3 | JKJOLH_00435 or JKJOLH_03389 | -
Fatty acid  CoA ligase  tetradecanoate | ATP + CoA + Tetradecanoate (n-C14:0) -> AMP + Diphosphate + Tetradecanoyl-CoA (n-C14:0CoA) | cytosol | - | JKJOLH_00567 or JKJOLH_03345 | -
Acyl-CoA dehydrogenase (tetradecanoyl-CoA) | NAD+ + Tetradecanoyl-CoA (n-C14:0CoA) <-> H+ + NADH + Trans-Tetradec-2-enoyl-CoA | cytosol | 1.3.99.3 | JKJOLH_00435 or JKJOLH_03389 | -
R hydroxy acyl CoA thioesterase  C40 | (R)-3-Hydroxybutyryl-CoA + H2O -> (R)-3-Hydroxybutanoate + CoA + H+ | cytosol | - | JKJOLH_01579 | -